De Novo Triacylglycerol Biosynthesis TG(14:0/18:0/20:3(5Z,8Z,11Z)) (SMP0072797, PW073813)

Organism: Bos taurus
Category: Metabolic

Summary
A triglyceride (TG, triacylglycerol, TAG, or triacylglyceride) is an ester derived from glycerol and three fatty acids. Triglycerides are the main constituents of body fat in humans and other animals, as well as vegetable fat. They are also present in the blood to enable the bidirectional transference of adipose fat and blood glucose from the liver, and are a major component of human skin oils (Wikipedia). De novo biosynthesis of triglycerides is also known as the phosphatidic acid pathway, and it is mainly associated with the liver and adipose tissue. All membrane-localized enzymes are coloured dark green in the image. First, dihydroxyacetone phosphate (or glycerone phosphate) from glycolysis is used by the cytosolic enzyme glycerol-3-phosphate dehydrogenase [NAD(+)] to synthesize sn-glycerol 3-phosphate. Second, the mitochondrial outer membrane enzyme glycerol-3-phosphate acyltransferase esterifies an acyl-group to the sn-1 position of sn-glycerol 3-phosphate to form 1-acyl-sn-glycerol 3-phosphate (lysophosphatidic acid or LPA). The next three steps are localized to the endoplasmic reticulum membrane. The enzyme 1-acyl-sn-glycerol-3-phosphate acyltransferase converts LPA into phosphatidic acid (1,2-diacyl-sn-glycerol 3-phosphate) by esterifying an acyl-group to the sn-2 position of the glycerol backbone. Next, magnesium-dependent phosphatidate phosphatase catalyzes the conversion of phosphatidic acid into diacylglycerol. Last, the enzyme diacylglycerol O-acyltransferase synthesizes triacylglycerol from diacylglycerol and a fatty acyl-CoA.

Reactions and transport
1. NADH + Dihydroxyacetone phosphate + Hydrogen Ion => NAD + Glycerol 3-phosphate; enzyme: Glycerol-3-phosphate dehydrogenase [NAD(+)], cytoplasmic (GPD1)
2. Tetradecanoyl-CoA + Glycerol 3-phosphate => Coenzyme A + LPA(14:0/0:0); enzyme: Dihydroxyacetone phosphate acyltransferase (GNPAT)
3. Transport: LPA(14:0/0:0) [Mitochondrial Outer Membrane] => LPA(14:0/0:0) [Endoplasmic Reticulum Membrane]
4. Stearoyl-CoA + LPA(14:0/0:0) => Coenzyme A + PA(14:0/18:0); enzyme: 1-acyl-sn-glycerol-3-phosphate acyltransferase alpha (AGPAT1)
5. Water + PA(14:0/18:0) => DG(14:0/18:0/0:0) + Phosphate; enzyme: Lipin 1 (LPIN1)
6. DG(14:0/18:0/0:0) + Meadoyl-CoA => Coenzyme A + TG(14:0/18:0/20:3(5Z,8Z,11Z)); enzyme: Diacylglycerol O-acyltransferase 1 (DGAT1)

Linked pathways
Glycolysis via Dihydroxyacetone phosphate

Proteins
Glycerol-3-phosphate dehydrogenase [NAD(+)], cytoplasmic (GPD1, Q5EA88); Dihydroxyacetone phosphate acyltransferase (GNPAT, A4IF87); Lipin 1 (LPIN1, E1BPE8); Diacylglycerol O-acyltransferase 1 (DGAT1, Q8MK44); 1-acyl-sn-glycerol-3-phosphate acyltransferase alpha (AGPAT1, Q95JH2)

Metabolites
Coenzyme A; DG(14:0/18:0/0:0); Dihydroxyacetone phosphate; Glycerol 3-phosphate; Hydrogen Ion; LPA(14:0/0:0); Meadoyl-CoA; NAD; NADH; PA(14:0/18:0); Phosphate; Stearoyl-CoA; TG(14:0/18:0/20:3(5Z,8Z,11Z)); Tetradecanoyl-CoA; Water